Caprolactam degradation in Rhodopseudomonas palustris CGA009
Subsystem of Rhodopseudomonas_palustris_CGA009_SEED_model (yms-xjtu/gsmmv1), a genome-scale metabolic model of Rhodopseudomonas palustris CGA009. It holds 4 reactions and 4 genes.
The model file names no subsystems; reactions are grouped by the subsystem or pathway that their identifiers have in BiGG, VMH, KEGG or MetaCyc, so a group may be only a fragment of its pathway.

- H2O + Cyclohexan-1,2-dione → H+ + 6-Oxohexanoate in the cytosol_0. rxn03456 (EC 3.7.1.11), encoded by TX73_RS23885.
- 2-Oxoglutarate + Epsilcapramine ⇌ L-Glutamate + 6-Oxohexanoate in the cytosol_0. rxn03797 (EC 2.6.1.-, 2.6.1.af), encoded by TX73_RS24410.
- H2O + O2 + Cyclohexanamine → NH3 + H2O2 + Cyclohexanone in the cytosol_0. Cyclohexylamine:oxygen oxidoreductase (deaminating) (EC 1.4.3.12), encoded by TX73_RS05395.
- H2O + epsilon-Caprolactam ⇌ Epsilcapramine in the cytosol_0. 2-Hydroxy-cyclohexan-1-one amidohydrolase (EC 3.5.2.-), encoded by TX73_RS15185.